One subsystem of iLca334_548 (Fxe/biomodels), a genome-scale metabolic model of an organism or community that the file does not name: 43 reactions and 4 genes.

1. (3R)-3-Hydroxypalmitoyl-[acyl-carrier-protein]:NADP+ oxidoreductase, EC 1.1.1.100, 2.3.1.85, 2.3.1.86
   NADP + R-3-hydroxypalmitoyl-acyl-carrierprotein- <-> NADPH + H+ + 3-oxohexadecanoyl-acp  (cytoplasm)
   Genes: (peg2657) or (peg2062) or (peg879)

2. (3R)-3-Hydroxyhexanoyl-[acyl-carrier-protein]:NADP+ oxidoreductase, EC 1.1.1.100, 2.3.1.85, 2.3.1.86
   NADP + D-3-Hydroxyhexanoyl-[acp] <-> NADPH + H+ + 3-Oxohexanoyl-[acp]  (cytoplasm)
   Genes: (peg2657) or (peg2062) or (peg879)

3. (3R)-3-Hydroxydecanoyl-[acyl-carrier-protein]:NADP+ oxidoreductase, EC 1.1.1.100, 2.3.1.85, 2.3.1.86
   NADP + (R)-3-Hydroxydecanoyl-[acyl-carrier protein] <-> NADPH + H+ + 3-oxodecanoyl-acp  (cytoplasm)
   Genes: (peg2657) or (peg2062) or (peg879)

4. (3R)-3-Hydroxybutanoyl-[acyl-carrier protein]:NADP+ oxidoreductase, EC 1.1.1.100, 2.3.1.85, 2.3.1.86
   NADP + (R)-3-Hydroxybutanoyl-[acyl-carrier protein] <-> NADPH + H+ + Acetoacetyl-ACP  (cytoplasm)
   Genes: (peg2657) or (peg2062) or (peg879)

5. (3R)-3-Hydroxydodecanoyl-[acyl-carrier-protein]:NADP+ oxidoreductase, EC 1.1.1.100, 2.3.1.85, 2.3.1.86
   NADP + D-3-Hydroxydodecanoyl-[acp] <-> NADPH + H+ + 3-oxododecanoyl-acp  (cytoplasm)
   Genes: (peg2657) or (peg2062) or (peg879)

6. (3R)-3-Hydroxyoctanoyl-[acyl-carrier-protein]:NADP+ oxidoreductase, EC 1.1.1.100, 2.3.1.85, 2.3.1.86
   NADP + (R)-3-Hydroxyoctanoyl-[acyl-carrier protein] <-> NADPH + H+ + 3-oxooctanoyl-acp  (cytoplasm)
   Genes: (peg2657) or (peg2062) or (peg879)

7. (3R)-3-Hydroxytetradecanoyl-[acyl-carrier-protein]:NADP+, EC 1.1.1.100, 2.3.1.85, 2.3.1.86
   NADP + HMA <-> NADPH + H+ + 3-oxotetradecanoyl-acp  (cytoplasm)
   Genes: (peg2657) or (peg2062) or (peg879)

8. 4-methyl-3-oxo-hexanoyl-ACP:NADP+ oxidoreductase, EC 1.1.1.0
   NADPH + H+ + 4-methyl-3-oxo-hexanoyl-ACP <-> NADP + 4-methyl-3-hydroxy-hexanoyl-ACP  (cytoplasm)
   Genes: (peg2657) or (peg2062) or (peg879)

9. 6-methyl-3-oxo-octanoyl-ACP:NADP+ oxidoreductase, EC 1.1.1.0
   NADPH + H+ + 6-methyl-3-oxo-octanoyl-ACP <-> NADP + 6-methyl-3-hydroxy-octanoyl-ACP  (cytoplasm)
   Genes: (peg2657) or (peg2062) or (peg879)

10. 8-methyl-3-oxo-decanoyl-ACP:NADP+ oxidoreductase, EC 1.1.1.0
   NADPH + H+ + 8-methyl-3-oxo-decanoyl-ACP <-> NADP + 8-methyl-3-hydroxy-decanoyl-ACP  (cytoplasm)
   Genes: (peg2657) or (peg2062) or (peg879)

11. 10-methyl-3-oxo-dodecanoyl-ACP:NADP+ oxidoreductase, EC 1.1.1.0
   NADPH + H+ + 10-methyl-3-oxo-dodecanoyl-ACP <-> NADP + 10-methyl-3-hydroxy-dodecanoyl-ACP  (cytoplasm)
   Genes: (peg2657) or (peg2062) or (peg879)

12. 12-methyl-3-oxo-tetra-decanoyl-ACP:NADP+ oxidoreductase, EC 1.1.1.0
   NADPH + H+ + 12-methyl-3-oxo-tetra-decanoyl-ACP <-> NADP + 12-methyl-3-hydroxy-tetra-decanoyl-ACP  (cytoplasm)
   Genes: (peg2657) or (peg2062) or (peg879)

13. 14-methyl-3-oxo-hexa-decanoyl-ACP:NADP+ oxidoreductase, EC 1.1.1.0
   NADPH + H+ + 14-methyl-3-oxo-hexa-decanoyl-ACP <-> NADP + 14-methyl-3-hydroxy-hexa-decanoyl-ACP  (cytoplasm)
   Genes: (peg2657) or (peg2062) or (peg879)

14. 5-methyl-3-oxo-hexanoyl-ACP:NADP+ oxidoreductase, EC 1.1.1.0
   NADPH + H+ + 5-methyl-3-oxo-hexanoyl-ACP <-> NADP + 5-methyl-3-hydroxy-hexanoyl-ACP  (cytoplasm)
   Genes: (peg2657) or (peg2062) or (peg879)

15. 7-methyl-3-oxo-octanoyl-ACP:NADP+ oxidoreductase, EC 1.1.1.0
   NADPH + H+ + 7-methyl-3-oxo-octanoyl-ACP <-> NADP + 7-methyl-3-hydroxy-octanoyl-ACP  (cytoplasm)
   Genes: (peg2657) or (peg2062) or (peg879)

16. 9-methyl-3-oxo-decanoyl-ACP:NADP+ oxidoreductase, EC 1.1.1.0
   NADPH + H+ + 9-methyl-3-oxo-decanoyl-ACP <-> NADP + 9-methyl-3-hydroxy-decanoyl-ACP  (cytoplasm)
   Genes: (peg2657) or (peg2062) or (peg879)

17. 11-methyl-3-oxo-dodecanoyl-ACP:NADP+ oxidoreductase, EC 1.1.1.0
   NADPH + H+ + 11-methyl-3-oxo-dodecanoyl-ACP <-> NADP + 11-methyl-3-hydroxy-dodecanoyl-ACP  (cytoplasm)
   Genes: (peg2657) or (peg2062) or (peg879)

18. 13-methyl-3-oxo-tetra-decanoyl-ACP:NADP+ oxidoreductase, EC 1.1.1.0
   NADPH + H+ + 13-methyl-3-oxo-tetra-decanoyl-ACP <-> NADP + 13-methyl-3-hydroxy-tetra-decanoyl-ACP  (cytoplasm)
   Genes: (peg2657) or (peg2062) or (peg879)

19. 15-methyl-3-oxo-hexa-decanoyl-ACP:NADP+ oxidoreductase, EC 1.1.1.0
   NADPH + H+ + 15-methyl-3-oxo-hexa-decanoyl-ACP <-> NADP + 15-methyl-3-hydroxy-hexa-decanoyl-ACP  (cytoplasm)
   Genes: (peg2657) or (peg2062) or (peg879)

20. 4-methyl-3-oxo-pentanoyl-ACP:NADP+ oxidoreductase, EC 1.1.1.0
   NADPH + H+ + 4-methyl-3-oxo-pentanoyl-ACP <-> NADP + 4-methyl-3-hydroxy-pentanoyl-ACP  (cytoplasm)
   Genes: (peg2657) or (peg2062) or (peg879)

21. 6-methyl-3-oxo-heptanoyl-ACP:NADP+ oxidoreductase, EC 1.1.1.0
   NADPH + H+ + 6-methyl-3-oxo-heptanoyl-ACP <-> NADP + 6-methyl-3-hydroxy-heptanoyl-ACP  (cytoplasm)
   Genes: (peg2657) or (peg2062) or (peg879)

22. 8-methyl-3-oxo-nonanoyl-ACP:NADP+ oxidoreductase, EC 1.1.1.0
   NADPH + H+ + 8-methyl-3-oxo-nonanoyl-ACP <-> NADP + 8-methyl-3-hydroxy-nonanoyl-ACP  (cytoplasm)
   Genes: (peg2657) or (peg2062) or (peg879)

23. 10-methyl-3-oxo-undecanoyl-ACP:NADP+ oxidoreductase, EC 1.1.1.0
   NADPH + H+ + 10-methyl-3-oxo-undecanoyl-ACP <-> NADP + 10-methyl-3-hydroxy-undecanoyl-ACP  (cytoplasm)
   Genes: (peg2657) or (peg2062) or (peg879)

24. 12-methyl-3-oxo-tridecanoyl-ACP:NADP+ oxidoreductase, EC 1.1.1.0
   NADPH + H+ + 12-methyl-3-oxo-tridecanoyl-ACP <-> NADP + 12-methyl-3-hydroxy-tridecanoyl-ACP  (cytoplasm)
   Genes: (peg2657) or (peg2062) or (peg879)

25. 14-methyl-3-oxo-pentadecanoyl-ACP:NADP+ oxidoreductase, EC 1.1.1.0
   NADPH + H+ + 14-methyl-3-oxo-pentadecanoyl-ACP <-> NADP + 14-methyl-3-hydroxy-pentadecanoyl-ACP  (cytoplasm)
   Genes: (peg2657) or (peg2062) or (peg879)

26. 4-methyl-trans-hex-2-enoyl-ACP:NAD+ oxidoreductase (A-specific), EC 1.3.1.0
   NADH + H+ + 4-methyl-trans-hex-2-enoyl-ACP -> NAD + 4-methyl-hexanoyl-ACP  (cytoplasm)

27. 12-methyl-trans-tetra-dec-2-enoyl-ACP:NAD+ oxidoreductase (A-specific), EC 1.3.1.0
   NADH + H+ + 12-methyl-trans-tetra-dec-2-enoyl-ACP -> NAD + 12-methyl-tetra-decanoyl-ACP  (cytoplasm)

28. 12-methyl-tetra-decanoyl-ACP:[acyl-carrier-protein] transferase, EC 2.3.1.0
   CoA + 12-methyl-tetra-decanoyl-ACP <-> fa4coa + ACP  (cytoplasm)
   Genes: peg2063

29. 2-methylbutanoyl-CoA:[acyl-carrier-protein] transferase, EC 2.3.1.0
   2-Methylbutyryl-CoA + ACP <-> CoA + 2-methylbutyryl-ACP  (cytoplasm)
   Genes: peg2063

30. 3-methylbutanoyl-CoA:[acyl-carrier-protein] transferase, EC 2.3.1.0
   Isovaleryl-CoA + ACP <-> CoA + isovaleryl-ACP  (cytoplasm)
   Genes: peg2063

31. 2-methylpropionyl-CoA:[acyl-carrier-protein] transferase, EC 2.3.1.0
   Isobutyryl-CoA + ACP <-> CoA + isobutyryl-ACP  (cytoplasm)
   Genes: peg2063

32. 14-methyl-hexa-decanoyl-ACP:[acyl-carrier-protein] transferase, EC 2.3.1.0
   CoA + 14-methyl-hexa-decanoyl-ACP <-> fa12coa + ACP  (cytoplasm)
   Genes: peg2063

33. 13-methyl-tetra-decanoyl-ACP:[acyl-carrier-protein] transferase, EC 2.3.1.0
   CoA + 13-methyl-tetra-decanoyl-ACP <-> fa3coa + ACP  (cytoplasm)
   Genes: peg2063

34. 15-methyl-hexa-decanoyl-ACP:[acyl-carrier-protein] transferase, EC 2.3.1.0
   CoA + 15-methyl-hexa-decanoyl-ACP <-> fa11coa + ACP  (cytoplasm)
   Genes: peg2063

35. 12-methyl-tridecanoyl-ACP:[acyl-carrier-protein] transferase, EC 2.3.1.0
   CoA + 12-methyl-tridecanoyl-ACP <-> fa1coa + ACP  (cytoplasm)
   Genes: peg2063

36. 14-methyl-pentadecanoyl-ACP:[acyl-carrier-protein] transferase, EC 2.3.1.0
   CoA + 14-methyl-pentadecanoyl-ACP <-> fa6coa + ACP  (cytoplasm)
   Genes: peg2063

37. tetradecanoyl-ACP:[acyl-carrier-protein] transferase
   CoA + Myristoyl-ACP <-> Myristoyl-CoA + ACP  (cytoplasm)
   Genes: peg2063

38. hexadecanoyl-ACP:[acyl-carrier-protein] transferase
   CoA + hexadecanoyl-acp <-> Palmitoyl-CoA + ACP  (cytoplasm)
   Genes: peg2063

39. stearyl-ACP:[acyl-carrier-protein] transferase, EC 2.3.1.3
   CoA + Octodecanoyl-ACP <-> strcoa + ACP  (cytoplasm)
   Genes: peg2063

40. malonyl-ACP:[acyl-carrier-protein] transferase, EC 2.3.1.39, 2.3.1.85, 2.3.1.86
   Malonyl-CoA + ACP <-> CoA + Malonyl-acyl-carrierprotein-  (cytoplasm)
   Genes: peg2063

41. 7-methyl-trans-oct-2-enoyl-ACP:NAD+ oxidoreductase (A-specific), EC 1.3.1.0
   NADH + H+ + 7-methyl-trans-oct-2-enoyl-ACP -> NAD + 7-methyl-octanoyl-ACP  (cytoplasm)

42. 13-methyl-trans-tetra-dec-2-enoyl-ACP:NAD+ oxidoreductase (A-specific), EC 1.3.1.0
   NADH + H+ + 13-methyl-trans-tetra-dec-2-enoyl-ACP -> NAD + 13-methyl-tetra-decanoyl-ACP  (cytoplasm)

43. 3-Hydroxyoctodecanoyl-ACP:NADP+ oxidoreductase, EC 1.1.1.0
   NADPH + H+ + 3-Oxooctodecanoyl-ACP <-> NADP + 3-Hydroxyoctodecanoyl-ACP  (cytoplasm)
   Genes: (peg2657) or (peg2062) or (peg879)

Genes: peg2657, peg2062, peg879, peg2063

Subsystem: mycolic acid synthesis | Fatty Acid Biosynthesis FASII